GCF_019130895.1 (pascalaldo/bigg_models_data): genome-scale metabolic model of an organism or community that the file does not name
File GCF_019130895.1.xml in the GitHub repository pascalaldo/bigg_models_data.

The model has 1404 reactions, 879 metabolites and 937 genes. Metabolites by compartment: cytosol 608, extracellular space 186, periplasm 85.
The model file names no subsystems; reactions are grouped by the subsystem or pathway that their identifiers have in BiGG, VMH, KEGG or MetaCyc, so a group may be only a fragment of its pathway.

Subsystems (reactions, genes):
- Reactions with no subsystem: 198, 9
- Transport: 126, 178
- Nucleotide Salvage Pathway: 95, 87
- Alternate Carbon Metabolism: 83, 115
- Cofactor and Prosthetic Group Biosynthesis: 82, 82
- Transport, Inner Membrane: 59, 60
- Nucleotide Metabolism: 43, 14
- Transport, extracellular: 29, 52
- Amino Acid Metabolism: 29, 6
- Inorganic Ion Transport and Metabolism: 26, 19
- Glycolysis / Gluconeogenesis: 25, 39
- Transport, Outer Membrane Porin: 24, 2
- Methionine Metabolism: 23, 28
- Purine and Pyrimidine Biosynthesis: 22, 30
- Arginine and proline metabolism: 20, 18
- Pyrimidine metabolism: 20, 8
- Cell Envelope Biosynthesis: 18, 26
- Tyrosine, Tryptophan, and Phenylalanine Metabolism: 18, 23
- Valine, leucine, and isoleucine metabolism: 17, 15
- Murein Recycling: 15, 11
- Pyruvate metabolism: 14, 27
- Cofactor and Prosthetic Group Metabolism: 14, 15
- Pentose phosphate pathway: 14, 40
- Butanoate metabolism: 13, 11
- Transport, Outer Membrane: 13, 0
- ATP-driven transport: 13, 20
- Threonine and Lysine Metabolism: 13, 20
- Murein Biosynthesis: 12, 6
- Glycerophospholipid metabolism: 12, 10
- Histidine metabolism: 11, 13
- Glycine and Serine Metabolism: 10, 15
- Starch and sucrose metabolism: 9, 11
- Alanine and Aspartate Metabolism: 9, 15
- Carbohydrates and related molecules: 9, 7
- Secondary transporters: 9, 7
- Carbohydrate Metabolism: 8, 9
- Fructose and mannose metabolism: 8, 13
- Citric Acid Cycle: 8, 6
- Transport, ABC system: 8, 3
- Nucleotides and nucleic acids: 7, 3
- Purine metabolism: 7, 4
- Oxidative Phosphorylation: 7, 16
- Amino acids and related molecules: 7, 7
- PEP-dependent transporter: 6, 27
- Folate Metabolism: 6, 5
- Glutamate metabolism: 6, 12
- Metabolite Repair: 6, 1
- Central Metabolism: 5, 4
- Membrane Lipid Metabolism: 5, 11
- Fatty Acid Degradation: 5, 1
- Cysteine Metabolism: 5, 17
- Alternate Carbon and Nitrogen source, Dipeptide Metabolism: 5, 1
- Transport of unknown mechanism: 5, 0
- NAD Metabolism: 5, 6
- Exchange and demand reactions: 4, 0
- Lipids: 4, 4
- PHAs Metabolism: 4, 0
- Lysine biosynthesis: 4, 3
- Phenylalanine, tyrosine and tryptophan biosynthesis: 4, 4
- Galactose metabolism: 4, 4
- Riboflavin metabolism: 3, 5
- TCA cycle: 3, 2
- Stickland Reaction: 3, 3
- Glycerolipid metabolism: 3, 4
- Glycine, serine and threonine metabolism: 3, 2
- Nicotinate and nicotinamide metabolism: 3, 2
- Cell Envelope Biosynthesis, Cellulose Metabolism: 3, 0
- Iron uptake and metabolism: 3, 0
- Oxidoreduction of electron transfer metabolites: 3, 4
- Valine, leucine and isoleucine degradation: 3, 3
- Lipid Metabolism: 3, 3
- Anaplerotic Reactions: 3, 3
- Cell Wall/Membrane/Envelope Metabolism: 3, 3
- Phosphonate and phosphate metabolism: 3, 4
- Fatty Acid Metabolism: 2, 1
- Energy Production and Conversion: 2, 2
- Nucleotides: 2, 1
- aminophosphonate metabolism: 2, 1
- Coenzymes and prosthetic groups: 2, 1
- Purine metabolism (De novo): 2, 2
- Sulfur metabolism: 2, 0
- Vitamin B12 and protoheme metabolism: 2, 1
- beta-Alanine metabolism: 2, 1
- Aromatic Compound degradation: 2, 0
- ROS Detoxification: 2, 2
- Redox Metabolism: 2, 1
- Folate biosynthesis: 2, 0
- Alternate Carbon source: 2, 4
- Glyoxylate Metabolism: 2, 3
- Amino acid metabolism: Valine, Leucine and Isoleucine biosynthesis: 2, 1
- Mannitol Metabolism: 2, 1
- Alanine, aspartate and glutamate metabolism: 2, 1
- Vitamins and Cofactor Biosynthesis: 2, 2
- Biomass and maintenance functions: 2, 1
- Alternate Carbon: 1, 1
- Pantothenate and CoA biosynthesis: 1, 0
- Aromatic Acid Breakdown: 1, 1
- Alternate Carbon, Butanediol Metabolism: 1, 2
- IMP Biosynthesis: 1, 1
- Cofactor and Prosthetic Group Biosynthesis, Pantothenate and CoA Biosynthesis: 1, 1
- Pentose and glucuronate interconversions: 1, 3
- Alternate Carbon and Nitrogen source, Amines and Polyamines Metabolism: 1, 1
- Energy Metabolism: 1, 1
- Transport, solvent extrusion: 1, 2
- Cholesterol metabolism: 1, 1
- Putative Transporters: 1, 1
- Glutathione metabolism: 1, 1
- Nitrite metabolism: 1, 1
- Glyoxylate and dicarboxylate metabolism: 1, 1
- Citrate cycle (TCA cycle): 1, 1
- Polyprenyl Metabolism: 1, 0
- Terpenoid backbone biosynthesis: 1, 1
- Methylglyoxal Metabolism: 1, 0
- Inositol phosphate metabolism: 1, 0
- Cofactor biosynthesis: Folate biosynthesis: 1, 1
- Other: 1, 0
- Nitrogen metabolism: 1, 1
- CoA Biosynthesis: 1, 1
- Translation: 1, 0
- Raffinose Metabolism: 1, 1
- Thiamine metabolism: 1, 0
- Tryptophan metabolism: 1, 1
- Aminosugar metabolism: 1, 0
- Amino sugar and nucleotide sugar metabolism: 1, 1
- Pyrimidine catabolism: 1, 1
- Channel-type facilitator: 1, 4

Biomass reaction Biomass reaction: 0.000223 10-Formyltetrahydrofolate + 0.513689 L-Alanine + 0.000223 S-Adenosyl-L-methionine + 0.295792 L-Arginine + 0.241055 L-Asparagine + 0.241055 L-Aspartate + 54.1248 ATP + 0.005205 Calcium + 0.005205 Chloride + 0.000576 Coenzyme A + 0.0001 Co2+ + 0.133508 CTP + 0.000709 Copper + 0.09158 L-Cysteine + 0.026166 DATP + 0.027017 DCTP + 0.027017 DGTP + 0.026166 DTTP + 0.000223 Flavin adenine dinucleotide oxidized + 0.006715 Fe2+ + 0.007808 Iron (Fe3+) + 0.26316 L-Glutamine + 0.26316 L-Glutamate + 0.612638 Glycine + 0.215096 GTP + 48.6015 H2O + 0.094738 L-Histidine + 0.290529 L-Isoleucine + 0.195193 Potassium + 0.450531 L-Leucine + 0.343161 L-Lysine + 0.153686 L-Methionine + 0.008675 Magnesium + 0.000223 5,10-Methylenetetrahydrofolate + 0.000691 Manganese + 0.0001 Menaquinol 8 + 0.001831 Nicotinamide adenine dinucleotide + 0.000447 Nicotinamide adenine dinucleotide phosphate + 0.185265 L-Phenylalanine + 0.221055 L-Proline + 0.000223 Pyridoxal 5'-phosphate + 0.000223 Riboflavin C17H20N4O6 + 0.215792 L-Serine + 0.004338 Sulfate + 0.000223 5,6,7,8-Tetrahydrofolate + 0.000223 Thiamine diphosphate + 0.253687 L-Threonine + 0.056843 L-Tryptophan + 0.137896 L-Tyrosine + 0.1 Undecaprenyl-diphospho-N-acetylmuramoyl-(N-acetylglucosamine)-L-ala-D-glu-meso-2,6-diaminopimeloyl-D-ala-D-ala + 0.144104 UTP + 0.423162 L-Valine + 0.000341 Zinc => 53.95 ADP + 53.95 H+ + 53.9457 Phosphate + 0.773903 Diphosphate